One subsystem of KBase model GCF_001314325.1, a genome-scale metabolic model of Sphingopyxis macrogoltabida: 12 reactions and 11 genes.
The model file names no subsystems; reactions are grouped by the subsystem or pathway that their identifiers have in BiGG, VMH, KEGG or MetaCyc, so a group may be only a fragment of its pathway.

- NAD + L-Aspartate → NADH + 2 H+ + Iminoaspartate in the cytosol. L-aspartate:NAD+ oxidoreductase (deaminating) (EC 1.4.1.21), encoded by LH19_RS00695. KEGG R07410.
- Glycerone-phosphate + Iminoaspartate → 2 H2O + Phosphate + Quinolinate in the cytosol. glycerone phosphate:iminosuccinate alkyltransferase (cyclizing) (EC 2.5.1.72), encoded by LH19_RS16835. KEGG R04292.
- H+ + PRPP + Quinolinate → CO2 + PPi + Nicotinate ribonucleotide in the cytosol. Nicotinate-nucleotide:pyrophosphate phosphoribosyltransferase (carboxylating) (EC 2.4.2.19), encoded by LH19_RS07310. KEGG R03348.
- ATP + Nicotinate ribonucleotide ⇌ PPi + Deamido-NAD in the cytosol. ATP:nicotinamide-nucleotide adenylyltransferase (EC 2.7.7.1, 2.7.7.18), encoded by LH19_RS19255. KEGG R03005.
- H2O + ATP + L-Glutamine + Deamido-NAD → NAD + PPi + AMP + L-Glutamate + 2 H+ in the cytosol. Deamido-NAD+:L-glutamine amido-ligase (AMP-forming) (EC 6.3.5.1), encoded by LH19_RS23725. KEGG R00257.
- ATP + NH3 + Deamido-NAD → NAD + PPi + AMP + 2 H+ in the cytosol. deamido-NAD+:ammonia ligase (AMP-forming) (EC 6.3.1.5, 6.3.5.1), encoded by LH19_RS23725. KEGG R00189.
- NAD + NADPH ⇌ NADH + NADP in the cytosol. NADPH:NAD+ oxidoreductase (B-specific) (EC 1.6.1.1, 1.6.1.2, 1.6.1.3), encoded by (LH19_RS09790 and LH19_RS09810) or LH19_RS09785. KEGG R00112.
- ATP + N-Ribosylnicotinamide ⇌ ADP + H+ + Nicotinamide ribonucleotide in the cytosol. ATP:N-ribosylnicotinamide 5'-phosphotransferase (EC 2.7.1.22), encoded by LH19_RS18100. KEGG R02324.
- NADP + L-Aspartate → NADPH + 2 H+ + Iminoaspartate in the cytosol. L-aspartate:NADP+ oxidoreductase (deaminating) (EC 1.4.1.21), encoded by LH19_RS00695. KEGG R07407.
- ATP + NAD ⇌ NADP + ADP + H+ in the cytosol. ATP:NAD+ 2'-phosphotransferase (EC 2.7.1.23), encoded by LH19_RS17820. KEGG R00104.
- O2 + L-Aspartate → H2O2 + H+ + Iminoaspartate in the cytosol. L-aspartate:oxygen oxidoreductase (EC 1.4.3.16), encoded by LH19_RS24320. KEGG R00481.
- PRPP + Niacin → PPi + Nicotinate ribonucleotide in the cytosol. Nicotinate D-ribonucleotide:diphosphate phosphoribosyltransferase (EC 2.4.2.11), no gene assigned. KEGG R01724.

Subsystem: Nicotinate and nicotinamide metabolism